Pentose and glucuronate interconversions in Stenotrophomonas nitritireducens
Subsystem of KBase model GCF_001700965.1, a genome-scale metabolic model of Stenotrophomonas nitritireducens. It holds 3 reactions and 3 genes.
The model file names no subsystems; reactions are grouped by the subsystem or pathway that their identifiers have in BiGG, VMH, KEGG or MetaCyc, so a group may be only a fragment of its pathway.

1. D-xylose aldose-ketose-isomerase (rxn01044_c0), EC 5.3.1.5
   Xylose <-> D-Lyxulose  (cytosol)
   Genes: BCV67_RS00530

2. ATP:D-xylulose 5-phosphotransferase (rxn01199_c0), EC 2.7.1.17
   ATP + D-Lyxulose <-> ADP + H+ + D-Xylulose5-phosphate  (cytosol)
   Genes: BCV67_RS00535

3. UTP:alpha-D-glucose-1-phosphate uridylyltransferase (rxn00213_c0), EC 2.7.7.9
   UTP + Glucose-1-phosphate <-> PPi + UDP-glucose  (cytosol)
   Genes: BCV67_RS17565